Peroxisome - Helicobacter pylori B38
KEGG pathway hpb04146
Organism: Helicobacter pylori B38 (Prokaryotes > Bacteria > Campylobacterota > Helicobacter)
The steps and any description are KEGG's general ones. This genome's genes are matched to them by orthology.
Class: Cellular Processes > Transport and catabolism

Peroxisomes are essential organelles that play a key role in redox signalling and lipid homeostasis. They contribute to many crucial metabolic processes such as fatty acid oxidation, biosynthesis of ether lipids and free radical detoxification. The biogenesis of peroxisomes starts with the early peroxins PEX3, PEX16 and PEX19 and proceeds via several steps. The import of membrane proteins into peroxisomes needs PEX19 for recognition, targeting and insertion via docking at PEX3. Matrix proteins in the cytosol are recognized by peroxisomal targeting signals (PTS) and transported to the docking complex at the peroxisomal membrane. Peroxisomes' deficiencies lead to severe and often fatal inherited peroxisomal disorders (PD). PDs are usually classified in two groups. The first group is disorders of peroxisome biogenesis which include Zellweger syndrome, and the second group is single peroxisomal enzyme deficiencies.

[Genes]
  icd (HELPY_0025): Isocitrate dehydrogenase [NADP] [K00031; EC 1.1.1.42]
  HELPY_0468: catalase [K03781; EC 1.11.1.6]
  katA (HELPY_0477): Catalase [K03781; EC 1.11.1.6]
  sodB (HELPY_1036): Superoxide dismutase [Fe] [K04564; EC 1.15.1.1]

[Related pathways]
  Fatty acid degradation; Purine metabolism; Glycerophospholipid metabolism; Terpenoid backbone biosynthesis
